One subsystem of allWorkspace (diCenzo-Lab/011_2023_Soybean_FBA), a genome-scale metabolic model of an organism or community that the file does not name: 6 reactions and 8 genes.
The model file names no subsystems; reactions are grouped by the subsystem or pathway that their identifiers have in BiGG, VMH, KEGG or MetaCyc, so a group may be only a fragment of its pathway.

- Bacteroid_3hpp + Bacteroid_nad <=> Bacteroid_h + Bacteroid_msa + Bacteroid_nadh in the cytosol. Bacteroid_3HPPD, no gene assigned.
- Bacteroid_3hpp + Bacteroid_coa + 2 Bacteroid_h <=> Bacteroid_3hpcoa + Bacteroid_h2o in the cytosol. Bacteroid_HSCH, no gene assigned.
- Bacteroid_3hpcoa <=> Bacteroid_h2o + Bacteroid_pp2coa in the cytosol. Bacteroid_PRPNCOAHYD, encoded by Bacteroid_blr1160.
- Bacteroid_acac + Bacteroid_accoa <=> Bacteroid_aacoa + Bacteroid_ac in the cytosol. Bacteroid_COAT1, encoded by Bacteroid_bll3461.
- Bacteroid_accoa + Bacteroid_atp + Bacteroid_hco3 => Bacteroid_adp + Bacteroid_h + Bacteroid_malcoa + Bacteroid_pi in the cytosol. Bacteroid_ACCOACr, encoded by Bacteroid_blr0191 and Bacteroid_blr0747 and (Bacteroid_bll3638) and (Bacteroid_bll3639).
- Bacteroid_adp + Bacteroid_pi + Bacteroid_succoa => Bacteroid_atp + Bacteroid_coa + Bacteroid_succ in the cytosol. Bacteroid_SUCOAS, encoded by Bacteroid_bll0453 and Bacteroid_bll0455.

Genes: Bacteroid_blr0191, Bacteroid_blr0747, Bacteroid_bll3638, Bacteroid_bll3639, Bacteroid_bll3461, Bacteroid_blr1160, Bacteroid_bll0453, Bacteroid_bll0455

Subsystem: bja00640